One subsystem of iGC535_FructoseHigh (abzuniga22/gem3), a genome-scale metabolic model of Nitrosomonas europaea: 79 reactions and 66 genes.

1. 4-amino-2-methyl-5-phosphomethylpyrimidine synthetase
   5-amino-1-(5-phospho-D-ribosyl)imidazole + H2O + NAD+ -> 4-Amino-2-methyl-5-phosphomethylpyrimidine + 2 Formate + 3 H+ + NADH  (cytosol)
   Genes: ALW85_RS00210
   Note: Reaction included by getModelFromHomology

2. L-aspartate oxidase
   L-Aspartate + Ubiquinone-8 -> H+ + Iminoaspartate + Ubiquinol-8  (cytosol)
   Genes: ALW85_RS09850
   Note: Reaction included by getModelFromHomology

3. L-aspartate oxidase
   L-Aspartate + Menaquinone 8 -> H+ + Iminoaspartate + Menaquinol 8  (cytosol)
   Genes: ALW85_RS09850
   Note: Reaction included by getModelFromHomology

4. L-aspartate oxidase, EC 1.5.99
   L-Aspartate + Fumarate -> H+ + Iminoaspartate + Succinate  (cytosol)
   Genes: ALW85_RS09850
   Note: Reaction included by getModelFromHomology

5. L-aspartate oxidase, EC 1.4.3.16
   O2 + L-Aspartate -> H+ + Iminoaspartate + Hydrogen peroxide  (cytosol)
   Genes: ALW85_RS09850
   Note: Reaction included by getModelFromHomology

6. Cobinamide adenyltransferase, EC 2.5.1.17
   ATP + H+ + Cobinamide <-> Inorganic triphosphate + Adenosyl cobinamide  (cytosol)
   Genes: ALW85_RS03325
   Note: Reaction included by getModelFromHomology

7. Cob(I)alamin adenosyltransferase, EC 2.5.1.17
   ATP + H+ + Cob(I)alamin <-> Adenosylcobalamin + Inorganic triphosphate  (cytosol)
   Genes: ALW85_RS03325
   Note: Reaction included by getModelFromHomology

8. Dethiobiotin synthase, EC 6.3.3.3
   ATP + CO2 + 7,8-Diaminononanoate -> ADP + 3 H+ + Phosphate + Dethiobiotin  (cytosol)
   Genes: ALW85_RS11980
   Note: Reaction included by getModelFromHomology

9. Biotin synthase
   S-Adenosyl-L-methionine + [2Fe-2S] iron-sulfur cluster + Dethiobiotin -> Biotin + 5'-Deoxyadenosine + H+ + L-Methionine + [2Fe-1S] desulfurated iron-sulfur cluster  (cytosol)
   Genes: ALW85_RS12000
   Note: Reaction included by getModelFromHomology

10. SUF [2Fe-2S] regeneration
   ATP + H2O + [2Fe-1S] desulfurated iron-sulfur cluster + SufSE with bound sulfur + SufBCD scaffold complex -> ADP + 5 H+ + Phosphate + SufBCD with bound [2Fe-2S] cluster + SufSE sulfur acceptor complex  (cytosol)
   Genes: ALW85_RS07585 and ALW85_RS07580 and ALW85_RS07575 and ALW85_RS03020
   Note: Reaction included by getModelFromHomology

11. SUF [2Fe-2S] Synthesis II
   ATP + 2 Fe2+ + H2O + FADH2 + SufBCD with bound [2Fe-2S] cluster + 2 SufSE with bound sulfur -> ADP + FAD + 7 H+ + Phosphate + 2 SufSE sulfur acceptor complex + SufBCD with two bound [2Fe-2S] clusters  (cytosol)
   Genes: ALW85_RS03020 and ALW85_RS07585 and ALW85_RS07575 and ALW85_RS07580
   Note: Reaction included by getModelFromHomology

12. SUF [4Fe-4S] Reduction
   2 H+ + FADH2 + SufBCD with two bound [2Fe-2S] clusters -> FAD + SufBCD with bound [4Fe-4S] cluster  (cytosol)
   Genes: ALW85_RS07585 and ALW85_RS07580 and ALW85_RS07575
   Note: Reaction included by getModelFromHomology

13. SUF [4Fe-4S] Transfer
   4 H+ + SufBCD with bound [4Fe-4S] cluster -> [4Fe-4S] iron-sulfur cluster + SufBCD scaffold complex  (cytosol)
   Genes: ALW85_RS07590 and ALW85_RS07585 and ALW85_RS07580 and ALW85_RS07575
   Note: Reaction included by getModelFromHomology

14. Lipoate synthase
   2 S-Adenosyl-L-methionine + H+ + NAD+ + [4Fe-4S] iron-sulfur cluster + Octanoate (protein bound) -> 2 5'-Deoxyadenosine + 2 Fe2+ + 2 L-Methionine + NADH + [2Fe-2S] iron-sulfur cluster + Lipoate (protein bound)  (cytosol)
   Genes: ALW85_RS07785
   Note: Reaction included by getModelFromHomology

15. Ferrochelatase, EC 4.99.1.1
   Fe2+ + Protoporphyrin -> 2 H+ + Protoheme  (cytosol)
   Genes: ALW85_RS07720
   Note: Reaction included by getModelFromHomology

16. SUF [2Fe-2S] Synthesis
   ATP + 2 Fe2+ + H2O + FADH2 + 2 SufSE with bound sulfur + SufBCD scaffold complex -> ADP + FAD + 7 H+ + Phosphate + SufBCD with bound [2Fe-2S] cluster + 2 SufSE sulfur acceptor complex  (cytosol)
   Genes: ALW85_RS03020 and ALW85_RS07585 and ALW85_RS07575 and ALW85_RS07580
   Note: Reaction included by getModelFromHomology

17. SUF [2Fe-2S] Transfer
   4 H+ + SufBCD with bound [2Fe-2S] cluster -> [2Fe-2S] iron-sulfur cluster + SufBCD scaffold complex  (cytosol)
   Genes: ALW85_RS07590 and ALW85_RS07585 and ALW85_RS07580 and ALW85_RS07575
   Note: Reaction included by getModelFromHomology

18. SUF Cysteine desulfuration
   L-Cysteine + SufSE sulfur acceptor complex -> L-Alanine + SufSE with bound sulfur  (cytosol)
   Genes: ALW85_RS07570 and ALW85_RS07565
   Note: Reaction included by getModelFromHomology

19. Alanine transaminase
   L-Alanine + Pyridoxal 5'-phosphate -> Pyruvate + Pyridoxamine 5'-phosphate  (cytosol)
   Genes: ALW85_RS07500
   Note: Reaction included by getModelFromHomology

20. 8-amino-7-oxononanoate synthase, EC 2.3.1.47
   L-Alanine + Pimeloyl-[acyl-carrier protein] -> Acyl carrier protein + CO2 + 8-Amino-7-oxononanoate  (cytosol)
   Genes: ALW85_RS11995
   Note: Reaction included by getModelFromHomology

21. 8-amino-7-oxononanoate synthase, EC 2.3.1.47
   L-Alanine + H+ + Pimeloyl-CoA <-> CO2 + CoA + 8-Amino-7-oxononanoate  (cytosol)
   Genes: ALW85_RS11995
   Note: Reaction included by getModelFromHomology

22. Sirohydrochlorin ferrochelatase, EC 4.99.1.4
   Fe2+ + Sirohydrochlorin -> 3 H+ + Siroheme  (cytosol)
   Genes: ALW85_RS02810
   Note: Reaction included by getModelFromHomology

23. Biotin synthase, EC 2.8.1.6
   S-Adenosyl-L-methionine + Dethiobiotin + Sulfur -> Biotin + 5'-Deoxyadenosine + H+ + L-Methionine  (cytosol)
   Genes: ALW85_RS12000
   Note: Reaction included by getModelFromHomology

24. 1,4-dihydroxy-2-napthoyl-CoA thioesterase
   H2O + 1,4-dihydroxy-2-napthoyl-CoA -> CoA + H+ + 1,4-Dihydroxy-2-naphthoate  (cytosol)
   Genes: ALW85_RS01110
   Note: Reaction included by getModelFromHomology

25. Diaminohydroxyphosphoribosylaminopryrimidine deaminase (25drapp), EC 3.5.4.26
   H+ + H2O + 2,5-Diamino-6-(ribosylamino)-4-(3H)-pyrimidinone 5'-phosphate -> 5-Amino-6-(5'-phosphoribosylamino)uracil + Ammonium  (cytosol)
   Genes: ALW85_RS04145
   Note: Reaction included by getModelFromHomology

26. 3-Dimethylubiquinonol 3-methyltransferase, EC 2.1.1.64
   S-Adenosyl-L-methionine + 2-Octaprenyl-3-methyl-5-hydroxy-6-methoxy-1,4-benzoquinol -> S-Adenosyl-L-homocysteine + H+ + Ubiquinol-8  (cytosol)
   Genes: ALW85_RS13285
   Note: Reaction included by getModelFromHomology

27. Erythrose 4-phosphate dehydrogenase, EC 1.2.1.72
   D-Erythrose 4-phosphate + H2O + NAD+ <-> 2 H+ + NADH + 4-Phospho-D-erythronate  (cytosol)
   Genes: ALW85_RS01725
   Note: Reaction included by getModelFromHomology

28. Erythronate 4-phosphate (4per) dehydrogenase, EC 1.1.1.290
   NAD+ + 4-Phospho-D-erythronate <-> H+ + NADH + 2-Oxo-3-hydroxy-4-phosphobutanoate  (cytosol)
   Genes: (ALW85_RS01765) or (ALW85_RS08790)

29. O-Phospho-4-hydroxy-L-threonine:2-oxoglutarate aminotransferase, EC 2.6.1.52
   L-Glutamate + 2-Oxo-3-hydroxy-4-phosphobutanoate <-> 2-Oxoglutarate + O-Phospho-4-hydroxy-L-threonine  (cytosol)
   Genes: ALW85_RS01760
   Note: Reaction included by getModelFromHomology

30. Pyridoxine 5'-phosphate synthase
   1-deoxy-D-xylulose 5-phosphate + NAD+ + O-Phospho-4-hydroxy-L-threonine -> CO2 + H+ + 2 H2O + NADH + Phosphate + Pyridoxine 5'-phosphate  (cytosol)
   Genes: ALW85_RS12110 and ALW85_RS04615
   Note: Reaction included by getModelFromHomology

31. Pyridoxine 5'-phosphate oxidase, EC 1.4.3.5
   O2 + Pyridoxine 5'-phosphate -> Pyridoxal 5'-phosphate + Hydrogen peroxide  (cytosol)
   Genes: ALW85_RS06370

32. D-alanine transaminase
   D-Alanine + Pyridoxal 5'-phosphate -> Pyruvate + Pyridoxamine 5'-phosphate  (cytosol)
   Genes: ALW85_RS07500
   Note: Reaction included by getModelFromHomology

33. FAD reductase, EC 1.5.1.30, 1.5.1.45
   FAD + H+ + NADPH -> NADP+ + FADH2  (cytosol)
   Genes: ALW85_RS04460 and ALW85_RS04465
   Note: Reaction included by getModelFromHomology

34. Formaldehyde dehydrogenase, EC 1.1.1, 1.1.1.284
   NAD+ + Hydroxymethylglutathione <-> H+ + NADH + S-Formylglutathione  (cytosol)
   Genes: ALW85_RS04745
   Note: Reaction included by getModelFromHomology

35. S-Formylglutathione hydralase, EC 3.1.2.12
   H2O + S-Formylglutathione -> Formate + H+ + Reduced glutathione  (cytosol)
   Genes: ALW85_RS04750
   Note: Reaction included by getModelFromHomology

36. FMN reductase, EC 1.5.1.-, 1.5.1.38, 1.5.1.39
   FMN + H+ + NADPH -> NADP+ + Reduced FMN  (cytosol)
   Genes: ALW85_RS05235
   Note: Reaction included by getModelFromHomology

37. GDP diphosphokinase, EC 2.7.6.5
   ATP + GDP -> AMP + H+ + Guanosine 3',5'-bis(diphosphate)  (cytosol)
   Genes: ALW85_RS01940
   Note: Reaction included by getModelFromHomology

38. Guanosine-3',5'-bis(diphosphate) 3'-diphosphatase, EC 3.1.7.2
   H2O + Guanosine 3',5'-bis(diphosphate) -> GDP + Diphosphate  (cytosol)
   Genes: ALW85_RS01940
   Note: Reaction included by getModelFromHomology

39. Guanosine 3'-diphosphate 5'-triphosphate 3'-diphosphatase, EC 3.1.7.2
   Guanosine 3'-diphosphate 5'-triphosphate + H2O -> GTP + Diphosphate  (cytosol)
   Genes: ALW85_RS01940
   Note: Reaction included by getModelFromHomology

40. Glutathione synthetase, EC 6.3.2.3
   ATP + Glycine + Gamma-L-Glutamyl-L-cysteine -> ADP + H+ + Phosphate + Reduced glutathione  (cytosol)
   Genes: ALW85_RS06740
   Note: Reaction included by getModelFromHomology

41. Hydroxybenzoate octaprenyltransferase, EC 2.5.1.39
   All-trans-Octaprenyl diphosphate + 4-Hydroxybenzoate -> Diphosphate + 3-Octaprenyl-4-hydroxybenzoate  (cytosol)
   Genes: ALW85_RS09580
   Note: Reaction included by getModelFromHomology

42. Octaprenyl-hydroxybenzoate decarboxylase, EC 4.1.1.98
   H+ + 3-Octaprenyl-4-hydroxybenzoate -> CO2 + 2-Octaprenylphenol  (cytosol)
   Genes: ALW85_RS09585
   Note: Reaction included by getModelFromHomology

43. 2-Octaprenylphenol hydroxylase
   0.5 O2 + 2-Octaprenylphenol -> 2-Octaprenyl-6-hydroxyphenol  (cytosol)
   Genes: ALW85_RS09735
   Note: Reaction included by getModelFromHomology

44. 2-octaprenyl-6-hydroxyphenol methylase, EC 2.1.1.222
   S-Adenosyl-L-methionine + 2-Octaprenyl-6-hydroxyphenol -> S-Adenosyl-L-homocysteine + H+ + 2-Octaprenyl-6-methoxyphenol  (cytosol)
   Genes: ALW85_RS13285
   Note: Reaction included by getModelFromHomology

45. ISC [2Fe-2S] Transfer
   4 H+ + IscU with bound [2Fe-2S] cluster -> [2Fe-2S] iron-sulfur cluster + IscU scaffold protein  (cytosol)
   Genes: ALW85_RS07590 and ALW85_RS07565
   Note: Reaction included by getModelFromHomology

46. ISC [4Fe-4S] Transfer
   4 H+ + IscU with bound [4Fe-4S] cluster -> IscU scaffold protein + [4Fe-4S] iron-sulfur cluster  (cytosol)
   Genes: ALW85_RS07590 and ALW85_RS07565
   Note: Reaction included by getModelFromHomology

47. Lipoyl(octanoyl) transferase
   H+ + Octanoyl-ACP (n-C8:0ACP) -> Acyl carrier protein + Octanoate (protein bound)  (cytosol)
   Genes: ALW85_RS07780
   Note: Reaction included by getModelFromHomology

48. Molybdopterin synthase sulfurylase
   ATP + H+ + MoaD Protein with carboxylate -> Diphosphate + MoaD Protein with bound AMP  (cytosol)
   Genes: ALW85_RS12270
   Note: Reaction included by getModelFromHomology

49. NAD diphosphatase, EC 3.6.1.22, 3.6.1.9
   H2O + NAD+ -> AMP + 2 H+ + NMN  (cytosol)
   Genes: ALW85_RS09125
   Note: Reaction included by getModelFromHomology

50. Nicotinamide-nucleotide amidase, EC 3.5.1.42
   H2O + NMN -> Ammonium + Nicotinate D-ribonucleotide  (cytosol)
   Genes: ALW85_RS13355
   Note: Reaction included by getModelFromHomology

51. 2-Octaprenyl-6-methoxy-benzoquinol methylase, EC 2.1.1.201
   S-Adenosyl-L-methionine + 2-Octaprenyl-6-methoxy-1,4-benzoquinol -> S-Adenosyl-L-homocysteine + H+ + 2-Octaprenyl-3-methyl-6-methoxy- 1,4-benzoquinol  (cytosol)
   Genes: ALW85_RS05940
   Note: Reaction included by getModelFromHomology

52. Sirohydrochlorin dehydrogenase (NAD), EC 1.3.1.76
   Dihydrosirohydrochlorin + NAD+ -> H+ + NADH + Sirohydrochlorin  (cytosol)
   Genes: ALW85_RS02810
   Note: Reaction included by getModelFromHomology

53. Tyrosine lyase, EC 4.1.99.19
   S-Adenosyl-L-methionine + NADPH + L-Tyrosine -> 5'-Deoxyadenosine + H+ + L-Methionine + NADP+ + Dehydroglycine + P-Cresol  (cytosol)
   Genes: ALW85_RS01500
   Note: Reaction included by getModelFromHomology

54. Thiazole phosphate synthesis
   ATP + 1-deoxy-D-xylulose 5-phosphate + H+ + NADPH + IscS with bound sulfur + Dehydroglycine -> 4-Methyl-5-(2-phosphoethyl)-thiazole + AMP + CO2 + 2 H2O + NADP+ + Diphosphate + IscS sulfur acceptor protein  (cytosol)
   Genes: ALW85_RS00905 and ALW85_RS07455 and ALW85_RS12270
   Note: Reaction included by getModelFromHomology

55. ISC Cysteine desulfuration
   L-Cysteine + IscS sulfur acceptor protein -> L-Alanine + IscS with bound sulfur  (cytosol)
   Genes: ALW85_RS00905

56. Uroporphyrinogen decarboxylase (uroporphyrinogen III), EC 4.1.1.37
   4 H+ + Uroporphyrinogen III -> 4 CO2 + Coproporphyrinogen III  (cytosol)
   Genes: ALW85_RS02350
   Note: Reaction included by getModelFromHomology

57. Coproporphyrinogen oxidase (O2 required), EC 1.3.3.3
   O2 + Coproporphyrinogen III + 2 H+ -> 2 CO2 + 2 H2O + Protoporphyrinogen IX  (cytosol)
   Genes: ALW85_RS09770
   Note: Reaction included by getModelFromHomology

58. Oxygen Independent coproporphyrinogen-III oxidase, EC 1.3.98.3, 1.3.99.22
   2 S-Adenosyl-L-methionine + Coproporphyrinogen III -> 2 CO2 + 2 5'-Deoxyadenosine + 2 L-Methionine + Protoporphyrinogen IX  (cytosol)
   Genes: ALW85_RS01470
   Note: Reaction included by getModelFromHomology

59. Acyl-carrier protein synthase, EC 2.7.8.7
   CoA + Apoprotein -> Acyl carrier protein + H+ + Adenosine 3',5'-bisphosphate  (cytosol)
   Genes: ALW85_RS12105
   Note: Reaction included by getModelFromHomology

60. Thiazole phosphate synthesis
   ATP + L-Cysteine + 1-deoxy-D-xylulose 5-phosphate + L-Tyrosine -> 4-Methyl-5-(2-phosphoethyl)-thiazole + L-Alanine + AMP + CO2 + H+ + H2O + Diphosphate + 4-Hydroxy-benzyl alcohol  (cytosol)
   Genes: (ALW85_RS07570 or ALW85_RS00905) and (ALW85_RS12270)
   Note: Reaction included by getModelFromHomology

61. 4-aminobenzoate synthase, EC 4.1.3.38
   4-amino-4-deoxychorismate -> 4-Aminobenzoate + H+ + Pyruvate  (cytosol)
   Genes: ALW85_RS09575

62. GTP cyclohydrolase I, EC 3.5.4.16
   GTP + H2O -> Formate + H+ + 2-Amino-4-hydroxy-6-(erythro-1,2,3-trihydroxypropyl)dihydropteridine triphosphate  (cytosol)
   Genes: ALW85_RS06040

63. Dihydroneopterin triphosphate pyrophosphatase, EC 3.6.1.67
   H2O + 2-Amino-4-hydroxy-6-(erythro-1,2,3-trihydroxypropyl)dihydropteridine triphosphate -> H+ + Diphosphate + Dihydroneopterin monophosphate  (cytosol)
   Genes: ALW85_RS11770 or ALW85_RS11575
   Note: Reaction included by getModelFromHomology

64. Dihydroneopterin monophosphate dephosphorylase, EC 3.6.1, 3.6.1.-
   H2O + Dihydroneopterin monophosphate -> Dihydroneopterin + Phosphate  (cytosol)
   Genes: ALW85_RS06855

65. Dihydroneopterin aldolase reversible, EC 4.1.2.25
   Dihydroneopterin <-> Glycolaldehyde + 6-hydroxymethyl dihydropterin  (cytosol)
   Genes: ALW85_RS01155

66. 6-hydroxymethyl-dihydropterin pyrophosphokinase, EC 2.7.6.3
   ATP + 6-hydroxymethyl dihydropterin -> 6-hydroxymethyl-dihydropterin pyrophosphate + AMP + H+  (cytosol)
   Genes: ALW85_RS00400
   Note: Reaction included by getModelFromHomology

67. Riboflavin synthase, EC 2.5.1.9
   2 6,7-Dimethyl-8-(1-D-ribityl)lumazine -> 4-(1-D-Ribitylamino)-5-aminouracil + Riboflavin  (cytosol)
   Genes: ALW85_RS13325

68. Flavin reductase, EC 1.5.1.30, 1.5.1.41
   H+ + NADPH + Riboflavin -> NADP+ + Reduced riboflavin  (cytosol)
   Genes: ALW85_RS03125 or (ALW85_RS04465 and ALW85_RS04460)
   Note: Reaction included by getModelFromHomology

69. Pyrimidine phosphatase, EC 3.1.3.-, 3.1.3.104
   5-Amino-6-(5'-phosphoribitylamino)uracil + H2O -> 4-(1-D-Ribitylamino)-5-aminouracil + Phosphate  (cytosol)
   Genes: ALW85_RS13325 and ALW85_RS13335

70. Malonyl-CoA methyltransferase
   S-Adenosyl-L-methionine + Malonyl CoA -> S-Adenosyl-L-homocysteine + Malonyl-CoA methyl ester  (cytosol)
   Genes: ALW85_RS11985

71. 3-Oxo-glutaryl-[ACP] methyl ester synthase
   H+ + Malonyl-[acyl-carrier protein] + Malonyl-CoA methyl ester -> CO2 + CoA + 3-Oxo-glutaryl-[acyl-carrier protein] methyl ester  (cytosol)
   Genes: ALW85_RS08590
   Note: Reaction included by getModelFromHomology

72. 3-Oxo-glutaryl-[ACP] methyl ester reductase
   H+ + NADPH + 3-Oxo-glutaryl-[acyl-carrier protein] methyl ester -> NADP+ + 3-Hydroxyglutaryl-[acyl-carrier protein] methyl ester  (cytosol)
   Genes: ALW85_RS08600
   Note: Reaction included by getModelFromHomology

73. 3-Oxo-glutaryl-[ACP] methyl ester dehydratase, EC 4.2.1.59
   3-Hydroxyglutaryl-[acyl-carrier protein] methyl ester -> H2O + Enoylglutaryl-[acyl-carrier protein] methyl ester  (cytosol)
   Genes: ALW85_RS08890
   Note: Reaction included by getModelFromHomology

74. Enoylglutaryl-[ACP] methyl ester reductase, EC 1.3.1.10
   H+ + NADPH + Enoylglutaryl-[acyl-carrier protein] methyl ester -> NADP+ + Glutaryl-[acyl-carrier protein] methyl ester  (cytosol)
   Genes: ALW85_RS11515
   Note: Reaction included by getModelFromHomology

75. 3-Oxo-pimeloyl-[ACP] methyl ester synthase
   H+ + Malonyl-[acyl-carrier protein] + Glutaryl-[acyl-carrier protein] methyl ester -> Acyl carrier protein + CO2 + 3-Oxo-pimeloyl-[acyl-carrier protein] methyl ester  (cytosol)
   Genes: ALW85_RS08610

76. 3-Oxo-pimeloyl-[ACP] methyl ester reductase
   H+ + NADPH + 3-Oxo-pimeloyl-[acyl-carrier protein] methyl ester -> NADP+ + 3-Hydroxypimeloyl-[acyl-carrier protein] methyl ester  (cytosol)
   Genes: ALW85_RS08600
   Note: Reaction included by getModelFromHomology

77. 3-Oxo-pimeloyl-[ACP] methyl ester dehydratase, EC 4.2.1.59
   3-Hydroxypimeloyl-[acyl-carrier protein] methyl ester -> H2O + Enoylpimeloyl-[acyl-carrier protein] methyl ester  (cytosol)
   Genes: ALW85_RS08890
   Note: Reaction included by getModelFromHomology

78. Enoylpimeloyl-[ACP] methyl ester reductase, EC 1.3.1.10
   H+ + NADPH + Enoylpimeloyl-[acyl-carrier protein] methyl ester -> NADP+ + Pimeloyl-[acyl-carrier protein] methyl ester  (cytosol)
   Genes: ALW85_RS11515
   Note: Reaction included by getModelFromHomology

79. Pimeloyl-[ACP] methyl ester esterase, EC 3.1.1.85
   H2O + Pimeloyl-[acyl-carrier protein] methyl ester -> Pimeloyl-[acyl-carrier protein] + Methanol  (cytosol)
   Genes: ALW85_RS11990
   Note: Reaction included by getModelFromHomology

Subsystem: Cofactor and Prosthetic Group Biosynthesis